One subsystem of Path2Models BMID000000140326, a genome-scale metabolic model of Kosmotoga olearia (strain TBF 19.5.1): 5 reactions and 6 genes.
The model assigns no subsystems; reactions are grouped by the KEGG pathway of their KEGG reaction, so a group may be only a fragment of its pathway. Arrows are two-way because the pipeline did not curate directions.

1. Acetyl-CoA:acetyl-CoA C-acetyltransferase, EC 2.3.1.16, 2.3.1.9
   CoA + acetoacetyl-CoA(4-) <=> 2 acetyl-CoA(4-)  (intracellular)
   Genes: Kole_0598

2. R04293
   H2O + quinolinate(2-) <=> cis,cis-2-amino-3-(3-oxoprop-1-enyl)but-2-enedioate  (intracellular)

3. 3-Indoleacetonitrile aminohydrolase, EC 3.5.5.1
   H(+) + indole-3-acetonitrile + 2 H2O <=> H(+) + NH4(+) + indole-3-acetate  (intracellular)
   Genes: MetaCyc_GHRV_842_MONOMER or MetaCyc_GHRV_1099_MONOMER or MetaCyc_GHRV_1238_MONOMER or MetaCyc_GHRV_1481_MONOMER

4. Indole-3-acetamide amidohydrolase, EC 3.5.1.4
   H2O + indole-3-acetamide <=> NH4(+) + indole-3-acetate  (intracellular)
   Genes: MetaCyc_GHRV_336_MONOMER

5. (S)-3-Hydroxybutanoyl-CoA hydro-lyase, EC 4.2.1.-, 4.2.1.116, 4.2.1.17, 4.2.1.55
   H2O + crotonoyl-CoA(4-) <=> (S)-3-hydroxybutanoyl-CoA(4-)  (intracellular)

Genes: Kole_0598, MetaCyc_GHRV_842_MONOMER, MetaCyc_GHRV_1099_MONOMER, MetaCyc_GHRV_1238_MONOMER, MetaCyc_GHRV_1481_MONOMER, MetaCyc_GHRV_336_MONOMER

Subsystem: Tryptophan metabolism